One subsystem of AGORA2 Bacteroides salyersiae WAL 10018, a genome-scale metabolic model of Bacteroides salyersiae WAL 10018, version 2.01: 18 reactions and 4 genes.

reaction | equation | compartment | EC | gene rule | PMID
Hydrolysis of L-alanyl-L-aspartate | L-alanyl-L-aspartate + H2O <=> L-alanine + L-aspartate | cytosol | 3.4.11.23 | (g.29562.CDS.3020 or g.29562.CDS.2087) or (g.29562.CDS.2467 or g.29562.CDS.1349) | -
Hydrolysis of L-alanyl-L-glutamine | L-alanyl-L-glutamine + H2O <=> L-alanine + L-glutamine | cytosol | 3.4.11.23 | (g.29562.CDS.3020 or g.29562.CDS.2087) or (g.29562.CDS.1349 or g.29562.CDS.2467) | -
Hydrolysis of L-alanyl-L-glutamate | L-alanyl-L-glutamate + H2O <=> L-alanine + L-glutamate | cytosol | 3.4.11.23 | (g.29562.CDS.3020 or g.29562.CDS.2087) or (g.29562.CDS.1349 or g.29562.CDS.2467) | -
Hydrolysis of L-alanylglycine | L-alanylglycine + H2O <=> L-alanine + Glycine | cytosol | 3.4.11.23 | (g.29562.CDS.3020 or g.29562.CDS.2087) or (g.29562.CDS.1349 or g.29562.CDS.2467) | -
Hydrolysis of L-alanyl-L-histidine | L-alanyl-L-histidine + H2O <=> L-alanine + L-histidine | cytosol | 3.4.11.23 | (g.29562.CDS.2087 or g.29562.CDS.3020) or (g.29562.CDS.1349 or g.29562.CDS.2467) | -
Hydrolysis of L-alanyl-L-leucine | L-alanyl-L-leucine + H2O <=> L-alanine + L-leucine | cytosol | 3.4.11.23 | (g.29562.CDS.3020 or g.29562.CDS.2087) or (g.29562.CDS.1349 or g.29562.CDS.2467) | -
Hydrolysis of L-alanyl-L-threonine | L-alanyl-L-threonine + H2O <=> L-alanine + L-threonine | cytosol | 3.4.11.23 | (g.29562.CDS.2087 or g.29562.CDS.3020) or (g.29562.CDS.1349 or g.29562.CDS.2467) | -
Hydrolysis of L-methionyl-L-alanine | H2O + L-methionyl-L-alanine <=> L-alanine + L-methionine | cytosol | 3.4.11.23 | (g.29562.CDS.2087 or g.29562.CDS.3020) or (g.29562.CDS.1349 or g.29562.CDS.2467) | -
Hydrolysis of Glycyl-L-methionine | Glycyl-L-methionine + H2O <=> Glycine + L-methionine | cytosol | 3.4.11.23 | (g.29562.CDS.3020 or g.29562.CDS.2087) or (g.29562.CDS.2467 or g.29562.CDS.1349) | -
Hydrolysis of Glycyl-L-asparagine | Glycyl-L-asparagine + H2O <=> L-asparagine + Glycine | cytosol | 3.4.11.23 | (g.29562.CDS.2087 or g.29562.CDS.3020) or (g.29562.CDS.1349 or g.29562.CDS.2467) | -
Hydrolysis of Glycyl-L-aspartate | Glycyl-L-aspartate + H2O <=> L-aspartate + Glycine | cytosol | 3.4.11.23 | (g.29562.CDS.2087 or g.29562.CDS.3020) or (g.29562.CDS.2467 or g.29562.CDS.1349) | -
Hydrolysis of Glycyl-L-glutamine | Glycyl-L-glutamine + H2O <=> L-glutamine + Glycine | cytosol | 3.4.11.23 | (g.29562.CDS.3020 or g.29562.CDS.2087) or (g.29562.CDS.2467 or g.29562.CDS.1349) | -
Hydrolysis of Glycyl-L-glutamate | Glycyl-L-glutamate + H2O <=> L-glutamate + Glycine | cytosol | 3.4.11.23 | (g.29562.CDS.3020 or g.29562.CDS.2087) or (g.29562.CDS.2467 or g.29562.CDS.1349) | -
Hydrolysis of Glycylleucine | Glycylleucine + H2O <=> Glycine + L-leucine | cytosol | 3.4.11.2 | (g.29562.CDS.2087 or g.29562.CDS.3020) or (g.29562.CDS.2467 or g.29562.CDS.1349) | -
Hydrolysis of Glycylphenylalanine | Glycylphenylalanine + H2O <=> Glycine + L-phenylalanine | cytosol | 3.4.11.2 | (g.29562.CDS.3020 or g.29562.CDS.2087) or (g.29562.CDS.2467 or g.29562.CDS.1349) | -
Hydrolysis of Prolylglycine | Glycylproline + H2O <=> Glycine + L-proline | cytosol | 3.4.13.18 | (g.29562.CDS.2087 or g.29562.CDS.3020) or (g.29562.CDS.1349 or g.29562.CDS.2467) | -
Hydrolysis of Glycyl-L-tyrosine | Glycyl-L-tyrosine + H2O <=> Glycine + L-tyrosine | cytosol | 3.4.11.23 | (g.29562.CDS.3020 or g.29562.CDS.2087) or (g.29562.CDS.1349 or g.29562.CDS.2467) | -
Gly-Cys aminopeptidase | Gly-Cys + H2O => L-cysteine + Glycine | cytosol | - | (g.29562.CDS.2087 or g.29562.CDS.3020) or (g.29562.CDS.2467 or g.29562.CDS.1349) | -

Genes: g.29562.CDS.3020, g.29562.CDS.2087, g.29562.CDS.2467, g.29562.CDS.1349

Subsystem: Peptide metabolism